Organism: Homo sapiens
Category: Metabolite Pathway / Metabolic

Summary
A triglyceride (TG, triacylglycerol, TAG, or triacylglyceride) is an ester derived from glycerol and three fatty acids. Triglycerides are the main constituents of body fat in humans and other animals, as well as vegetable fat. They are also present in the blood to enable the bidirectional transference of adipose fat and blood glucose from the liver, and are a major component of human skin oils. (Wikipedia) De novo biosynthesis of triglycerides is also known as the phosphatidic acid pathway, and it is mainly associated with the liver and adipose tissue. All membrane-localized enzymes are coloured dark green in the image. First, dihydroxyacetone phosphate (or glycerone phosphate) from glycolysis is used by the cytosolic enzyme glycerol-3-phosphate dehydrogenase [NAD(+)] to synthesize sn-glycerol 3-phosphate. Second, the mitochondrial outer membrane enzyme glycerol-3-phosphate acyltransferase esterifies an acyl-group to the sn-1 position of sn-glycerol 3-phosphate to form 1-acyl-sn-glycerol 3-phosphate (lysophosphatidic acid or LPA). The next three steps are localized to the endoplasmic reticulum membrane. The enzyme 1-acyl-sn-glycerol-3-phosphate acyltransferase converts LPA into phosphatidic acid (1,2-diacyl-sn-glycerol 3-phosphate) by esterifying an acyl-group to the sn-2 position of the glycerol backbone. Next, magnesium-dependent phosphatidate phosphatase catalyzes the conversion of phosphatidic acid into diacylglycerol. Last, the enzyme diacylglycerol O-acyltransferase synthesizes triacylglycerol from diacylglycerol and a fatty acyl-CoA.

Reactions
1. NADH + Dihydroxyacetone phosphate + Hydrogen Ion => NAD + Glycerol 3-phosphate; enzyme: Glycerol-3-phosphate dehydrogenase [NAD(+)], cytoplasmic (GPD1)
2. Osbondoyl-CoA + Glycerol 3-phosphate => Coenzyme A + LPA(22:5(4Z,7Z,10Z,13Z,16Z)/0:0); enzyme: Glycerol-3-phosphate acyltransferase 1, mitochondrial (GPAM)
3. LPA(22:5(4Z,7Z,10Z,13Z,16Z)/0:0) + Docosadienoyl-CoA => Coenzyme A + PA(22:5(4Z,7Z,10Z,13Z,16Z)/22:2(13Z,16Z)); enzyme: 1-acyl-sn-glycerol-3-phosphate acyltransferase alpha (AGPAT1)
4. Water + PA(22:5(4Z,7Z,10Z,13Z,16Z)/22:2(13Z,16Z)) => DG(22:5(4Z,7Z,10Z,13Z,16Z)/22:2(13Z,16Z)/0:0) + Phosphate; enzyme: Phosphatidate phosphatase LPIN1 (LPIN1)
5. DG(22:5(4Z,7Z,10Z,13Z,16Z)/22:2(13Z,16Z)/0:0) + Stearidonoyl-CoA => Coenzyme A + TG(22:5(4Z,7Z,10Z,13Z,16Z)/22:2(13Z,16Z)/18:4(6Z,9Z,12Z,15Z)); enzyme: Diacylglycerol O-acyltransferase 1 (DGAT1)

Linked pathways
Glycolysis via Dihydroxyacetone phosphate

Proteins
Glycerol-3-phosphate acyltransferase 1, mitochondrial (GPAM, Q9HCL2); Glycerol-3-phosphate dehydrogenase [NAD(+)], cytoplasmic (GPD1, P21695); 1-acyl-sn-glycerol-3-phosphate acyltransferase alpha (AGPAT1, Q99943); Diacylglycerol O-acyltransferase 1 (DGAT1, O75907); Phosphatidate phosphatase LPIN1 (LPIN1, Q14693)

Metabolites
Coenzyme A; DG(22:5(4Z,7Z,10Z,13Z,16Z)/22:2(13Z,16Z)/0:0); Dihydroxyacetone phosphate; Docosadienoyl-CoA; Glycerol 3-phosphate; Hydrogen Ion; LPA(22:5(4Z,7Z,10Z,13Z,16Z)/0:0); NAD; NADH; Osbondoyl-CoA; PA(22:5(4Z,7Z,10Z,13Z,16Z)/22:2(13Z,16Z)); Phosphate; Stearidonoyl-CoA; TG(22:5(4Z,7Z,10Z,13Z,16Z)/22:2(13Z,16Z)/18:4(6Z,9Z,12Z,15Z)); Water

References
PMID 18238778, PMID 21873652, PMID 16214399, PMID 8944226, PMID 24549054, PMID 7772607, PMID 14702039, PMID 17974005

Pathway: De Novo Triacylglycerol Biosynthesis TG(22:5(4Z,7Z,10Z,13Z,16Z)/22:2(13Z,16Z)/18:4(6Z,9Z,12Z,15Z)) (SMP0025564, PW026439)